Cardiolipin Biosynthesis CL(14:0/a-17:0/i-18:0/i-24:0) (PW204555)

Organism: Homo sapiens
Category: Metabolic

Description:
Cardiolipin (CL) is an important component of the inner mitochondrial membrane where it constitutes about 20% of the total lipid composition. It is essential for the optimal function of numerous enzymes that are involved in mitochondrial energy metabolism (Wikipedia). Cardiolipin biosynthesis occurs mainly in the mitochondria, but there also exists an alternative synthesis route for CDP-diacylglycerol that takes place in the endoplasmic reticulum. This second route may supplement this pathway. All membrane-localized enzymes are coloured dark green in the image. First, dihydroxyacetone phosphate (or glycerone phosphate) from glycolysis is used by the cytosolic enzyme glycerol-3-phosphate dehydrogenase [NAD(+)] to synthesize sn-glycerol 3-phosphate. Second, the mitochondrial outer membrane enzyme glycerol-3-phosphate acyltransferase esterifies an acyl-group to the sn-1 position of sn-glycerol 3-phosphate to form 1-acyl-sn-glycerol 3-phosphate (lysophosphatidic acid or LPA). Third, the enzyme 1-acyl-sn-glycerol-3-phosphate acyltransferase converts LPA into phosphatidic acid (PA or 1,2-diacyl-sn-glycerol 3-phosphate) by esterifying an acyl-group to the sn-2 position of the glycerol backbone. PA is then transferred to the inner mitochondrial membrane to continue cardiolipin synthesis. Fourth, magnesium-dependent phosphatidate cytidylyltransferase catalyzes the conversion of PA into CDP-diacylglycerol. Fifth, CDP-diacylglycerol--glycerol-3-phosphate 3-phosphatidyltransferase synthesizes phosphatidylglycerophosphate (PGP). Sixth, phosphatidylglycerophosphatase and protein-tyrosine phosphatase dephosphorylates PGP to form phosphatidylglycerol (PG). Last, cardiolipin synthase catalyzes the synthesis of cardiolipin by transferring a phosphatidyl group from a second CDP-diacylglycerol to PG. It requires a divalent metal cation cofactor.

Reactions among these elements:
1. Dihydroxyacetone phosphate + NADH => Glycerol 3-phosphate + NAD; enzyme: Glycerol-3-phosphate dehydrogenase [NAD(+)], cytoplasmic (GPD1)
2. Tetradecanoyl-CoA  + Glycerol 3-phosphate => Coenzyme A + LysoPA(14:0/0:0); enzyme: Glycerol-3-phosphate acyltransferase (GPAM), glycerol-3-phosphate acyltransferase

Proteins:
Glycerol-3-phosphate dehydrogenase [NAD(+)], cytoplasmic (GPD1, P21695); 1-Acyl-sn-glycerol-3-phosphate acyltransferase epsilon (AGPAT5, Q9NUQ2); Phosphatidate cytidylyltransferase 2 (CDS2, O95674); CDP-diacylglycerol--glycerol-3-phosphate 3-phosphatidyltransferase, mitochondrial (PGS1, Q32NB8); Phosphatidylglycerophosphatase and protein-tyrosine phosphatase 1 (PTPMT1, Q8WUK0); Cardiolipin synthase (CRLS1, Q9UJA2); Glycerol-3-phosphate acyltransferase

Genes in the diagram:
GPAM

Metabolites:
Anteisoheptadecanoyl-CoA; CDP-DG(i-18:0/i-24:0); Coenzyme A; Cytidine monophosphate; Cytidine triphosphate; Dihydroxyacetone phosphate; Glycerol 3-phosphate; Hydrogen Ion; LysoPA(14:0/0:0); NAD; NADH; PG(16:0/16:0); Phosphate; Pyrophosphate; Tetradecanoyl-CoA ; Water

References:
PMID 16678169, PMID 21173190, PMID 22409430, PMID 18238778, PMID 16460752